Ecoli2011-iJO1366 (ankueken/network_reduction_by_balanced_complexes): Threonine and Lysine Metabolism
Organism: Escherichia coli str. K-12 substr. MG1655
25 reactions and 19 genes.

1. L-2-amino-3-oxobutanoate decarboxylation (spontaneous), EC 1.1.1.381
   L-2-Amino-3-oxobutanoate + H+ -> Aminoacetone + CO2  (cytoplasm)
   Genes: none (spontaneous)

2. aminopropanol dehydrogenase reversible, EC 1.1.1.75
   Aminoacetone + H+ + NADH -> 1-Aminopropan-2-ol + NAD+  (cytoplasm)
   Genes: gldA

3. aminopropanol dehydrogenase reversible, EC 1.1.1.75
   1-Aminopropan-2-ol + NAD+ -> Aminoacetone + H+ + NADH  (cytoplasm)
   Genes: gldA

4. aspartate-semialdehyde dehydrogenase, EC 1.2.1.11
   L-Aspartate 4-semialdehyde + NADP+ + Phosphate -> 4-Phospho-L-aspartate + H+ + NADPH  (cytoplasm)
   Genes: asd

5. aspartate-semialdehyde dehydrogenase, EC 1.2.1.11
   4-Phospho-L-aspartate + H+ + NADPH -> L-Aspartate 4-semialdehyde + NADP+ + Phosphate  (cytoplasm)
   Genes: asd

6. dihydrodipicolinate synthase, EC 4.2.1.52
   L-Aspartate 4-semialdehyde + Pyruvate -> 2,3-Dihydrodipicolinate + H+ + 2 H2O  (cytoplasm)
   Genes: dapA

7. dihydrodipicolinate reductase (NADPH), EC 1.3.1.26
   2,3-Dihydrodipicolinate + H+ + NADPH -> NADP+ + 2,3,4,5-Tetrahydrodipicolinate  (cytoplasm)
   Genes: dapB

8. tetrahydrodipicolinate succinylase, EC 2.3.1.117
   H2O + Succinyl-CoA + 2,3,4,5-Tetrahydrodipicolinate -> CoA + N-Succinyl-2-L-amino-6-oxoheptanedioate  (cytoplasm)
   Genes: dapD

9. succinyldiaminopimelate transaminase, EC 2.6.1.17
   L-Glutamate + N-Succinyl-2-L-amino-6-oxoheptanedioate -> 2-Oxoglutarate + N-Succinyl-LL-2,6-diaminoheptanedioate  (cytoplasm)
   Genes: argD

10. succinyldiaminopimelate transaminase, EC 2.6.1.17
   2-Oxoglutarate + N-Succinyl-LL-2,6-diaminoheptanedioate -> L-Glutamate + N-Succinyl-2-L-amino-6-oxoheptanedioate  (cytoplasm)
   Genes: argD

11. succinyl-diaminopimelate desuccinylase, EC 3.5.1.18
   H2O + N-Succinyl-LL-2,6-diaminoheptanedioate -> LL-2,6-Diaminoheptanedioate + Succinate  (cytoplasm)
   Genes: dapE

12. diaminopimelate epimerase, EC 5.1.1.7
   LL-2,6-Diaminoheptanedioate -> meso-2,6-Diaminoheptanedioate  (cytoplasm)
   Genes: dapF

13. diaminopimelate decarboxylase, EC 4.1.1.20
   meso-2,6-Diaminoheptanedioate + H+ -> CO2 + L-Lysine  (cytoplasm)
   Genes: lysA

14. lysine decarboxylase, EC 4.1.1.18
   H+ + L-Lysine -> 1,5-Diaminopentane + CO2  (cytoplasm)
   Genes: ldcC or cadA

15. diaminopimelate epimerase, EC 5.1.1.7
   meso-2,6-Diaminoheptanedioate -> LL-2,6-Diaminoheptanedioate  (cytoplasm)
   Genes: dapF

16. homoserine dehydrogenase (NADPH), EC 1.1.1.3
   L-Aspartate 4-semialdehyde + H+ + NADPH -> L-Homoserine + NADP+  (cytoplasm)
   Genes: metL or thrA

17. homoserine dehydrogenase (NADPH), EC 1.1.1.3
   L-Homoserine + NADP+ -> L-Aspartate 4-semialdehyde + H+ + NADPH  (cytoplasm)
   Genes: metL or thrA

18. homoserine kinase, EC 2.7.1.39
   ATP + L-Homoserine -> ADP + H+ + O-Phospho-L-homoserine  (cytoplasm)
   Genes: thrB

19. threonine synthase, EC 4.2.3.1
   H2O + O-Phospho-L-homoserine -> Phosphate + L-Threonine  (cytoplasm)
   Genes: thrC

20. Threonine aldolase, EC 4.1.2.5
   L-Threonine -> Acetaldehyde + Glycine  (cytoplasm)
   Genes: glyA or ltaE

21. aspartate kinase, EC 2.7.2.4
   4-Phospho-L-aspartate + ADP -> L-Aspartate + ATP  (cytoplasm)
   Genes: thrA or metL or lysC

22. aspartate kinase, EC 2.7.2.4
   L-Aspartate + ATP -> 4-Phospho-L-aspartate + ADP  (cytoplasm)
   Genes: thrA or metL or lysC

23. L-allo-threonine dehydrogenase, EC 1.1.1.381
   L-Allo-threonine + NADP+ -> L-2-Amino-3-oxobutanoate + H+ + NADPH  (cytoplasm)
   Genes: ydfG

24. L-allo-threonine dehydrogenase, EC 1.1.1.381
   L-2-Amino-3-oxobutanoate + H+ + NADPH -> L-Allo-threonine + NADP+  (cytoplasm)
   Genes: ydfG

25. L-allo-Threonine Aldolase, EC 4.1.2.5
   L-Allo-threonine -> Acetaldehyde + Glycine  (cytoplasm)
   Genes: glyA or ltaE

Genes: gldA, asd, thrA, metL, lysC, ydfG, lysA, dapF, dapB, dapA, thrB, ldcC, cadA, dapE, argD, dapD, glyA, ltaE, thrC